Drug metabolism in Enterococcus faecium E1861
Subsystem of AGORA2 Enterococcus faecium E1861, a genome-scale metabolic model of Enterococcus faecium E1861, version 2.01. It holds 4 reactions and 3 genes.

1. Chloramphenicol Microbiota nitroreduction
   Chloramphenicol + H+ + NADPH ⇌ H2O + NADP+ + Nitrosochloramphenicol  (cytosol)
   Genes: 1138914.3.2622.peg

2. Clonazepam Microbiota nitroreduction
   Clonazepam + 3 H+ + 3 NADPH ⇌ 7-Aminoclonazepam + 2 H2O + 3 NADP+  (cytosol)
   Genes: 1138914.3.2622.peg

3. Cytidine Deaminase (Gemcitabine)
   Gemcitabine + H2O + H+ → 2,2-Difluorodeoxyuridine + Ammonium  (cytosol)
   Genes: 1138914.3.1714.peg or 1138914.3.2.peg

4. Nitrazepam Microbiota nitroreduction
   3 H+ + 3 NADPH + Nitrazepam, Benzalin, Neozepam ⇌ 7-Amino Nitrozepam + 2 H2O + 3 NADP+  (cytosol)
   Genes: 1138914.3.2622.peg